Lysine degradation - Virgibacillus sp. SK37
KEGG pathway vir00310
Organism: Virgibacillus sp. SK37 (Prokaryotes > Bacteria > Bacilli > Virgibacillus)
Genes are placed on KEGG's reference pathway by orthology. The organism may not use every step.
Class: Metabolism > Amino acid metabolism

[Reactions]
* 5-Aminopentanoate <=> 5-Oxopentanoate. 5-Aminopentanoate + 2-Oxoglutarate <=> 5-Oxopentanoate + L-Glutamate (R02274, EC 2.6.1.48). Catalysed by 4-aminobutyrate aminotransferase / (S)-3-amino-2-methylpropionate transaminase / 5-aminovalerate transaminase: X953_14775.
* 5-Oxopentanoate <=> Glutarate. 5-Oxopentanoate + NAD+ + H2O <=> Glutarate + NADH + H+ (R02401, EC 1.2.1.20). Catalysed by succinate-semialdehyde dehydrogenase / glutarate-semialdehyde dehydrogenase: gabD (X953_14770), gabD (X953_03840).
* Acetoacetyl-CoA => Acetyl-CoA. 2 Acetyl-CoA <=> CoA + Acetoacetyl-CoA (R00238, EC 2.3.1.9). Catalysed by acetyl-CoA C-acetyltransferase: X953_17480.
* L-Lysine <=> D-Lysine (R00460, EC 5.1.1.10). Catalysed by amino-acid racemase: X953_04350.
* [Dihydrolipoyllysine-residue succinyltransferase] S-glutaryldihydrolipoyllysine => Glutaryl-CoA. Glutaryl-CoA + Enzyme N6-(dihydrolipoyl)lysine <=> CoA + [Dihydrolipoyllysine-residue succinyltransferase] S-glutaryldihydrolipoyllysine (R02571, EC 2.3.1.61). Catalysed by 2-oxoglutarate dehydrogenase E2 component (dihydrolipoamide succinyltransferase): X953_04850.
* Enzyme N6-(dihydrolipoyl)lysine => Enzyme N6-(lipoyl)lysine. Enzyme N6-(dihydrolipoyl)lysine + NAD+ <=> Enzyme N6-(lipoyl)lysine + NADH + H+ (R07618, EC 1.8.1.4). Catalysed by dihydrolipoyl dehydrogenase: X953_12655, X953_10430.
* D-Lysine <=> 6-Amino-2-oxohexanoate. D-Lysine + 2-Oxo acid <=> 6-Amino-2-oxohexanoate + D-Amino acid (R02851, EC 2.6.1.21). Catalysed by D-alanine transaminase: X953_04800.
* 4-Trimethylammoniobutanal => 4-Trimethylammoniobutanoate. 4-Trimethylammoniobutanal + NAD+ + H2O <=> 4-Trimethylammoniobutanoate + NADH + H+ (R03283, EC 1.2.1.3). Catalysed by aldehyde dehydrogenase (NAD+): X953_15930, X953_10490, X953_07260, X953_07575.
